Cardiolipin Biosynthesis CL(i-14:0/i-16:0/i-18:0/18:2(9Z,11Z)) (SMP0063171, PW064130)

Organism: Homo sapiens
Category: Disease

Reactions and transport
1. NADH + Dihydroxyacetone phosphate + Hydrogen Ion => NAD + Glycerol 3-phosphate; catalysed by Glycerol-3-phosphate dehydrogenase [NAD(+)], cytoplasmic (GPD1)
2. Isotetradecanoyl-CoA + Glycerol 3-phosphate => Coenzyme A + LPA(i-14:0/0:0); catalysed by Glycerol-3-phosphate acyltransferase 1, mitochondrial (GPAM)
3. LPA(i-14:0/0:0) + Isohexadecanoyl-CoA => Coenzyme A + PA(i-14:0/i-16:0); catalysed by 1-acyl-sn-glycerol-3-phosphate acyltransferase epsilon (AGPAT5)
4. Cytidine triphosphate + PA(i-14:0/i-16:0) => CDP-DG(i-14:0/i-16:0) + Pyrophosphate; catalysed by Phosphatidate cytidylyltransferase 2 (CDS2); EC 2.7.7.41
5. CDP-DG(i-14:0/i-16:0) + Glycerol 3-phosphate => Cytidine monophosphate + PGP(i-14:0/i-16:0); catalysed by CDP-diacylglycerol--glycerol-3-phosphate 3-phosphatidyltransferase, mitochondrial (PGS1); EC 2.7.8.5
6. Water + PGP(i-14:0/i-16:0) => PG(i-14:0/i-16:0) + Phosphate; catalysed by Phosphatidylglycerophosphatase and protein-tyrosine phosphatase 1 (PTPMT1)
7. PG(i-14:0/i-16:0) + CDP-DG(i-18:0/18:2(9Z,11Z)) => Cytidine monophosphate + CL(i-14:0/i-16:0/i-18:0/18:2(9Z,11Z)); catalysed by Cardiolipin synthase (CRLS1)

Linked pathways
Glycolysis via Dihydroxyacetone phosphate

Proteins
Phosphatidate cytidylyltransferase 2 (CDS2, O95674); Cardiolipin synthase (CRLS1, Q9UJA2); CDP-diacylglycerol--glycerol-3-phosphate 3-phosphatidyltransferase, mitochondrial (PGS1, Q32NB8); Glycerol-3-phosphate acyltransferase 1, mitochondrial (GPAM, Q9HCL2); Glycerol-3-phosphate dehydrogenase [NAD(+)], cytoplasmic (GPD1, P21695); Phosphatidylglycerophosphatase and protein-tyrosine phosphatase 1 (PTPMT1, Q8WUK0); 1-acyl-sn-glycerol-3-phosphate acyltransferase epsilon (AGPAT5, Q9NUQ2)

Metabolites
CDP-DG(i-14:0/i-16:0); CDP-DG(i-18:0/18:2(9Z,11Z)); CL(i-14:0/i-16:0/i-18:0/18:2(9Z,11Z)); Coenzyme A; Cytidine monophosphate; Cytidine triphosphate; Dihydroxyacetone phosphate; Glycerol 3-phosphate; Hydrogen Ion; Isohexadecanoyl-CoA; Isotetradecanoyl-CoA; LPA(i-14:0/0:0); NAD; NADH; PA(i-14:0/i-16:0); PG(i-14:0/i-16:0); PGP(i-14:0/i-16:0); Phosphate; Pyrophosphate; Water

Summary
Cardiolipin (CL) is an important component of the inner mitochondrial membrane where it constitutes about 20% of the total lipid composition. It is essential for the optimal function of numerous enzymes that are involved in mitochondrial energy metabolism. (Wikipedia) Cardiolipin biosynthesis occurs mainly in the mitochondria, but there also exists an alternative synthesis route for CDP-diacylglycerol that takes place in the endoplasmic reticulum. This second route may supplement this pathway. All membrane-localized enzymes are coloured dark green in the image. First, dihydroxyacetone phosphate (or glycerone phosphate) from glycolysis is used by the cytosolic enzyme glycerol-3-phosphate dehydrogenase [NAD(+)] to synthesize sn-glycerol 3-phosphate. Second, the mitochondrial outer membrane enzyme glycerol-3-phosphate acyltransferase esterifies an acyl-group to the sn-1 position of sn-glycerol 3-phosphate to form 1-acyl-sn-glycerol 3-phosphate (lysophosphatidic acid or LPA). Third, the enzyme 1-acyl-sn-glycerol-3-phosphate acyltransferase converts LPA into phosphatidic acid (PA or 1,2-diacyl-sn-glycerol 3-phosphate) by esterifying an acyl-group to the sn-2 position of the glycerol backbone. PA is then transferred to the inner mitochondrial membrane to continue cardiolipin synthesis. Fourth, magnesium-dependent phosphatidate cytidylyltransferase catalyzes the conversion of PA into CDP-diacylglycerol. Fifth, CDP-diacylglycerol--glycerol-3-phosphate 3-phosphatidyltransferase synthesizes phosphatidylglycerophosphate (PGP). Sixth, phosphatidylglycerophosphatase and protein-tyrosine phosphatase dephosphorylates PGP to form phosphatidylglycerol (PG). Last, cardiolipin synthase catalyzes the synthesis of cardiolipin by transferring a phosphatidyl group from a second CDP-diacylglycerol to PG. It requires a divalent metal cation cofactor. Newly synthesized cardiolipins undergo remodeling, a process carried out by the enzyme tafazzin. A mutated tafazzin gene disrupts this post-synthetic remodeling and causes Barth syndrome (BTHS), an X-linked human disease (PMID: 16973164). BTHS patients seem to lack acyl specificity and consequently, many potential cardiolipin species can exist (PMID: 16226238).

References
PMID 16678169, PMID 21173190, PMID 22409430, PMID 18238778, PMID 16460752, PMID 24549054, PMID 7772607, PMID 14702039, PMID 17974005